SRR9220662.asm1 (Gibbons-Lab/2021_microbiome_course_data): genome-scale metabolic model of an organism or community that the file does not name
File SRR9220662.asm1.xml.gz in the GitHub repository Gibbons-Lab/2021_microbiome_course_data.
Description: This model was built with CarveMe version 1.5.1

The model has 3924 reactions, 2167 metabolites and 1581 genes. Metabolites by compartment: cytosol 1249, periplasm 469, extracellular space 449.
The model file names no subsystems; reactions are grouped by the subsystem or pathway that their identifiers have in BiGG, VMH, KEGG or MetaCyc, so a group may be only a fragment of its pathway.

Subsystems (reactions, genes):
- Exchange and demand reactions: 445, 0
- Transport, Inner Membrane: 401, 327
- Transport, Outer Membrane Porin: 283, 12
- Transport: 221, 251
- Alternate Carbon Metabolism: 207, 243
- Glycerophospholipid metabolism: 161, 29
- Cofactor and Prosthetic Group Biosynthesis: 160, 183
- Nucleotide Salvage Pathway: 150, 124
- Fatty Acid Metabolism: 141, 17
- Inorganic Ion Transport and Metabolism: 105, 116
- Transport, Outer Membrane: 87, 28
- PHAs Metabolism: 73, 3
- Transport, extracellular: 63, 74
- Oxidative Phosphorylation: 60, 118
- Arginine and proline metabolism: 58, 56
- Membrane Lipid Metabolism: 57, 22
- Reactions with no subsystem: 55, 49
- Cell Envelope Biosynthesis: 53, 40
- Nucleotide Metabolism: 47, 19
- Amino Acid Metabolism: 44, 20
- Murein Recycling: 38, 46
- Glycolysis / Gluconeogenesis: 32, 60
- Methionine Metabolism: 32, 26
- Purine and Pyrimidine Biosynthesis: 31, 36
- Nitrogen metabolism: 26, 34
- Tyrosine, Tryptophan, and Phenylalanine Metabolism: 25, 36
- Transport, ABC system: 23, 27
- Cofactor and Prosthetic Group Metabolism: 22, 28
- Valine, leucine, and isoleucine metabolism: 21, 29
- Cysteine Metabolism: 20, 38
- Pyruvate metabolism: 20, 41
- Alternate Carbon and Nitrogen source, Amines and Polyamines Metabolism: 20, 13
- Citric Acid Cycle: 19, 40
- Transport, solvent extrusion: 19, 11
- Threonine and Lysine Metabolism: 18, 32
- Glycine and Serine Metabolism: 17, 28
- Folate Metabolism: 17, 22
- Carbohydrates and related molecules: 17, 13
- Amino acids and related molecules: 16, 16
- Pentose phosphate pathway: 15, 26
- Murein Biosynthesis: 15, 19
- Alternate Carbon and Nitrogen source, Dipeptide Metabolism: 14, 2
- Butanoate metabolism: 14, 22
- Starch and sucrose metabolism: 13, 13
- ATP-driven transport: 13, 17
- Histidine metabolism: 13, 14
- 4 hydroxyphenylacetate catabolism: 11, 9
- Energy Production and Conversion: 11, 9
- Valine, leucine and isoleucine degradation: 11, 16
- Purine metabolism: 11, 10
- Lysine metabolism: 11, 11
- Xenobiotic tolerance: 11, 6
- Aromatic Compounds Degradation, Toluene Pathway: 10, 1
- Carbohydrate Metabolism: 10, 8
- Alanine and Aspartate Metabolism: 10, 19
- Alternate Carbon and Nitrogen source, D Amino acids Metabolism: 9, 2
- Pyrimidine metabolism: 9, 7
- Iron uptake and metabolism: 9, 9
- Glutamate metabolism: 9, 20
- Fructose and mannose metabolism: 8, 13
- Methylglyoxal Metabolism: 8, 17
- Lipid Metabolism: 8, 7
- Phenylalanine, tyrosine and tryptophan biosynthesis: 8, 8
- Glycine, serine and threonine metabolism: 8, 14
- Aromatic Compound degradation: 8, 7
- Phosphate and sulfur: 8, 3
- Anaplerotic Reactions: 8, 11
- Metabolite Repair: 8, 2
- Central Metabolism: 7, 12
- Lysine biosynthesis: 7, 5
- Lipids: 7, 11
- Fatty Acid Degradation: 7, 10
- Vitamins and Cofactor Biosynthesis: 7, 6
- Nucleotides: 7, 7
- Secondary transporters: 7, 10
- Energy Metabolism: 7, 15
- Fatty acid activation: 7, 7
- Glyoxylate Metabolism: 6, 11
- Heavy Metal Tolerance: 6, 3
- Terpenoid backbone biosynthesis: 6, 4
- Polyprenyl Metabolism: 6, 4
- Nucleotides and nucleic acids: 5, 5
- Propanoate metabolism: 5, 4
- Redox Metabolism: 5, 9
- Alternate Carbon and Nitrogen source, Nucleotide Metabolism: 5, 2
- PEP-dependent transporter: 5, 12
- Membrane bioenergetics: 5, 16
- Glyoxylate and dicarboxylate metabolism: 5, 11
- Folate biosynthesis: 5, 6
- NAD Metabolism: 5, 6
- Glycolysis: 4, 3
- Aromatic Acid Breakdown: 4, 8
- Selenoamino acid metabolism: 4, 6
- TCA cycle: 4, 7
- Sulfur metabolism: 4, 5
- Pyrimidine catabolism: 4, 3
- Fatty acid synthesis: 4, 7
- Xylan Metabolism: 4, 1
- penicillin breakdown: 3, 4
- Riboflavin metabolism: 3, 7
- Phosphonate and phosphinate metabolism: 3, 1
- Purine metabolism (De novo): 3, 4
- Glycerolipid metabolism: 3, 11
- Tryptophan metabolism: 3, 9
- Vitamin B12 and protoheme metabolism: 3, 2
- Nicotinate and nicotinamide metabolism: 3, 2
- Cell Envelope Biosynthesis, Cellulose Metabolism: 3, 5
- Lysine degradation: 3, 4
- Galactose metabolism: 3, 2
- One carbon pool by folate: 3, 5
- Oxidoreduction of electron transfer metabolites: 3, 5
- Alternate Carbon source: 3, 5
- Glutathione metabolism: 3, 4
- Respiratory chain: 3, 11
- Inorganic polyphosphates metabolism: 3, 2
- Channel-type facilitator: 3, 10
- Cell Wall/Membrane/Envelope Metabolism: 3, 3
- Alternate Carbon: 2, 2
- Pantothenate and CoA biosynthesis: 2, 2
- Ubiquinone and other terpenoid-quinone biosynthesis: 2, 2
- Thiamine metabolism: 2, 2
- Coenzymes and prosthetic groups: 2, 2
- Stickland Reaction: 2, 2
- beta-Alanine metabolism: 2, 2
- Alternate Carbon and Nitrogen source, Ectoine Metabolism: 2, 2
- ROS Detoxification: 2, 4
- Glycerolipid Synthesis: 2, 2
- Other Amino Acid Metabolism: 2, 3
- Sulfite metabolism: 2, 4
- Putative Transporters: 2, 2
- Glucan Metabolism: 2, 1
- Tyrosine metabolism: 2, 2
- Transport of unknown mechanism: 2, 1
- Mannitol Metabolism: 2, 1
- Nitrite metabolism: 2, 2
- Biomass and maintenance functions: 2, 2
- Gluconeogenesis: 2, 4
- Phenylalanine metabolism: 2, 1
- Vitamin B6 metabolism: 2, 3
- Aminosugar metabolism: 2, 4
- Alanine, aspartate and glutamate metabolism: 1, 2
- Aromatic Compounds Degradation, B Ketoadipate pathway: 1, 2
- Benzoate degradation: 1, 2
- Urea cycle and metabolism of amino groups: 1, 2
- Cofactor and Prosthetic Group Biosynthesis, Thiamine Metabolism: 1, 0
- PHB byosynthesis: 1, 1
- Aminosugars metabolism: 1, 1
- Amino acid metabolism: Valine, Leucine and Isoleucine biosynthesis: 1, 3
- Alternate Carbon, Butanediol Metabolism: 1, 2
- Vitamins & Cofactor Biosynthesis: 1, 0
- IMP Biosynthesis: 1, 2
- Ubiquinone Biosynthesis: 1, 1
- Cofactor and Prosthetic Group Biosynthesis, Pantothenate and CoA Biosynthesis: 1, 1
- Urea cycle/amino group metabolism: 1, 1
- ARG transport: 1, 1
- Carbon metabolism: 1, 2
- UTP/CTP de novo Synthesis: 1, 1
- Alternate Carbon, Ascorbate and Aldarate Metabolism: 1, 1
- Methionine Salvage: 1, 0
- Methane metabolism: 1, 10
- Photosynthesis: 1, 2
- Cholesterol metabolism: 1, 3
- Calvin cycle/Pentose phosphate pathway: 1, 1
- Hydrogen production: 1, 2
- Phenylacetyl-CoA pathway: 1, 1
- Teichoic acid biosynthesis: 1, 1
- Citrate cycle (TCA cycle): 1, 1
- Fatty acid elongation: 1, 8
- Laminarine Metabolism: 1, 1
- Membrane Metabolism: 1, 4
- Cofactor and Prosthetic Group Biosynthesis, Terpenoid backbone biosynthesis: 1, 1
- Inositol phosphate metabolism: 1, 1
- 1 2 Propanediol Catabolism: 1, 2
- Inositol Metabolism: 1, 1
- Cofactor biosynthesis: Folate biosynthesis: 1, 1
- Other: 1, 0
- NO3 transport: 1, 2
- Porphyrin and chlorophyll metabolism: 1, 1
- Aromatic Compounds Degradation, Phenylacetyl CoA Catabolom: 1, 0
- Pyruvate metabolism/TCA Reactions: 1, 1
- Glyoxylate Biosynthesis: 1, 0
- Aromatic Compounds Degradation, Homogentisate pathway: 1, 0
- Phosphonate and phosphate metabolism: 1, 2
- CoA Biosynthesis: 1, 1
- Amino acid metabolism: Proline and Arginine metabolism: 1, 0
- Translation: 1, 2
- Raffinose Metabolism: 1, 1
- siderophore biosynthesis: 1, 1
- superoxide radicals degradation: 1, 1
- FUM transport: 1, 1
- Sulfur Cysteine and methionine metabolism: 1, 1
- UREA CYCLE: 1, 1

Biomass reaction Biomass reaction: 0.000223 10-Formyltetrahydrofolate + 0.513689 L-Alanine + 0.000223 S-Adenosyl-L-methionine + 0.295792 L-Arginine + 0.241055 L-Asparagine + 0.241055 L-Aspartate + 54.1248 ATP + 0.005205 Calcium + 0.005205 Chloride + 0.000576 Coenzyme A + 0.0001 Co2+ + 0.133508 CTP + 0.000709 Copper + 0.09158 L-Cysteine + 0.026166 DATP + 0.027017 DCTP + 0.027017 DGTP + 0.026166 DTTP + 0.000223 Flavin adenine dinucleotide oxidized + 0.006715 Fe2+ + 0.007808 Iron (Fe3+) + 0.26316 L-Glutamine + 0.26316 L-Glutamate + 0.612638 Glycine + 0.215096 GTP + 48.6015 H2O + 0.094738 L-Histidine + 0.290529 L-Isoleucine + 0.195193 Potassium + 0.450531 L-Leucine + 0.343161 L-Lysine + 0.153686 L-Methionine + 0.008675 Magnesium + 0.000223 5,10-Methylenetetrahydrofolate + 0.000691 Manganese + 0.0001 Menaquinol 8 + 0.001831 Nicotinamide adenine dinucleotide + 0.000447 Nicotinamide adenine dinucleotide phosphate + 0.185265 L-Phenylalanine + 0.221055 L-Proline + 0.000223 Pyridoxal 5'-phosphate + 0.000223 Riboflavin C17H20N4O6 + 0.215792 L-Serine + 0.004338 Sulfate + 0.000223 5,6,7,8-Tetrahydrofolate + 0.000223 Thiamine diphosphate + 0.253687 L-Threonine + 0.056843 L-Tryptophan + 0.137896 L-Tyrosine + 0.1 Undecaprenyl-diphospho-N-acetylmuramoyl-(N-acetylglucosamine)-L-ala-D-glu-meso-2,6-diaminopimeloyl-D-ala-D-ala + 0.144104 UTP + 0.423162 L-Valine + 0.000341 Zinc => 53.95 ADP + 53.95 H+ + 53.9457 Phosphate + 0.773903 Diphosphate